sedoheptulose bisphosphate bypass in an organism or community that the file does not name
Subsystem of Borkfalkia_sp904373255_corn_gapFilled_adapted (ParkinsonLab/Chicken_microbiome), a genome-scale metabolic model of an organism or community that the file does not name. It holds 4 reactions and 1 gene.

1. D-fructose-1,6-bisphosphate D-glyceraldehyde-3-phosphate-lyase (glycerone-phosphate-forming), EC 4.1.2.13, 4.1.2.7
   D-fructose-1,6-bisphosphate <=> Glyceraldehyde3-phosphate + Glycerone-phosphate  (cytosol)
   Genes: k141_194_1_912

2. Sedoheptulose 1,7-bisphosphate D-glyceraldehyde-3-phosphate-lyase, EC 4.1.2.13, 4.1.2.7
   Sedoheptulose 1,7-bisphosphate <=> D-Erythrose4-phosphate + Glycerone-phosphate  (cytosol)
   Genes: k141_194_1_912

3. D-Fructose 1-phosphate D-glyceraldehyde-3-phosphate-lyase, EC 4.1.2.13, 4.1.2.7
   D-fructose-1-phosphate <=> D-Glyceraldehyde + Glycerone-phosphate  (cytosol)
   Genes: k141_194_1_912

4. beta-D-fructose-1,6-bisphosphate D-glyceraldehyde-3-phosphate-lyase (glycerone-phosphate-forming), EC 4.1.2.13, 4.1.2.7
   1,6-di-O-phosphonato-beta-D-fructofuranose <=> Glyceraldehyde3-phosphate + Glycerone-phosphate  (cytosol)
   Genes: k141_194_1_912